MD2_refined (SystemsBioinformatics/pub-data): Amino Acid Metabolism
Organism: Lactiplantibacillus plantarum WCFS1
36 reactions and 31 genes.

- (S)-3-Methyl-2-oxopentanoate + CoA + NAD+ -> 2-Methylbutanoyl-CoA + CO2 + NADH in the cytosol. 2-oxoisovalerate dehydrogenase (acylating; 3-methyl-2-oxopentanoate) (EC 1.2.1.-, 1.2.1.25), encoded by lp_2153 and lp_2154 and lp_2152. Closed in the default model.
- 2-Methylbutanoyl-CoA + Phosphate -> 2 methylbutanoyl p + CoA in the cytosol. 2 oxobutanoyl coa phosphotransacetylation, encoded by lp_0807.
- 2-Oxoglutarate + L-Cysteine + H+ <-> L-Glutamate + Mercaptopyruvate in the cytosol. Aspartate transaminase, encoded by lp_1739.
- ATP + L-Glutamate -> ADP + L-Glutamate 5-phosphate in the cytosol. Glutamate 5-kinase (EC 2.7.2.11), encoded by lp_0016.
- 4-Hydroxy-L-glutamate + 2-Oxoglutarate <-> D 4 Hydroxy 2 oxoglutarate + L-Glutamate in the cytosol. Aspartate transaminase, encoded by lp_1739.
- 2-Oxoglutarate + L-Leucine <-> 4-Methyl-2-oxopentanoate + L-Glutamate in the cytosol. Leucine transaminase (EC 2.6.1.42, 2.6.1.6, 2.6.1.67), encoded by lp_2390.
- 4-Methyl-2-oxopentanoate + CoA + NAD+ -> CO2 + Isovaleryl-CoA + NADH in the cytosol. 2-oxoisovalerate dehydrogenase (acylating; 4-methyl-2-oxopentaoate) (EC 1.2.1.-, 1.2.1.25), encoded by lp_2153 and lp_2154 and lp_2152. Closed in the default model.
- Isovaleryl-CoA + Phosphate -> CoA + Isovaleryl phosphate in the cytosol. Isovaleryl coa phosphotransacetylation, encoded by lp_0807.
- 4-Methyl-2-oxopentanoate + H+ + NADH <-> L 2 hydroxyisocaproate + NAD+ in the cytosol. L 2 hydroxyisocaproate dehydrogenase, encoded by lp_2788.
- 2-Oxoglutarate + L-Tyrosine <-> 3-(4-Hydroxyphenyl)pyruvate + L-Glutamate in the cytosol. Tyrosine transaminase (EC 2.6.1.1, 2.6.1.5, 2.6.1.57, 2.6.1.9), encoded by lp_1739 or lp_1280.
- 2-Oxoglutarate + L-Phenylalanine <-> L-Glutamate + Phenylpyruvate in the cytosol. Phenylalanine transaminase (EC 2.6.1.1, 2.6.1.42, 2.6.1.5, 2.6.1.57, 2.6.1.58, 2.6.1.9), encoded by lp_1739 or lp_1280.
- H+ + Phenylpyruvate -> CO2 + Phenylacetaldehyde in the cytosol. Phenylpyruvate decarboxylase (EC 4.1.1.-, 4.1.1.43, 4.1.4.3), encoded by lp_3665.
- D-erythro-1-(Imidazol-4-yl)glycerol 3-phosphate + H+ -> H2O + 3-(Imidazol-4-yl)-2-oxopropyl phosphate in the cytosol. Imidazoleglycerol phosphate dehydratase (EC 4.2.1.19), encoded by lp_2558.
- Indole + L-Serine -> H2O + L-Tryptophan in the cytosol. Tryptophan synthase (indole) (EC 4.2.1.122, 4.2.1.20), encoded by lp_1657.
- ATP + TRNA(Trp) + L-Tryptophan -> AMP + H+ + Diphosphate + L-Tryptophanyl-tRNA(Trp) in the cytosol. Tryptophanyl tRNA synthetase, encoded by lp_0434.
- ATP + Shikimate -> ADP + H+ + Shikimate 5-phosphate in the cytosol. Shikimate kinase (EC 2.7.1.71), encoded by lp_2033.
- ATP + GTP + H2O + Sulfate -> Adenosine 5'-phosphosulfate + GDP + Phosphate + Diphosphate in the cytosol. Sulfate adenyltransferase (EC 2.7.7.4), encoded by lp_2119.
- ATP + H2O + L-Methionine -> S-Adenosyl-L-methionine + Phosphate + Diphosphate in the cytosol. Methionine adenosyltransferase (EC 2.5.1.6), encoded by lp_1301.
- 2-Dehydro-3-deoxy-D-arabino-heptonate 7-phosphate -> 3-Dehydroquinate + Phosphate in the cytosol. 3-dehydroquinate synthase (EC 4.2.3.4), encoded by lp_1086.
- L-Serine -> Ammonium + Pyruvate in the cytosol. L-serine deaminase (EC 4.3.1.15, 4.3.1.17, 4.3.1.19), encoded by lp_0505 and lp_0506.
- ATP + TRNA(Tyr) + L-Tyrosine -> AMP + H+ + Diphosphate + L-Tyrosyl-tRNA(Tyr) in the cytosol. Tyrosyl tRNA synthetase, encoded by lp_2807.
- H2O + O-Phospho-L-homoserine -> Phosphate + L-Threonine in the cytosol. Threonine synthase (EC 4.2.3.1), encoded by lp_2758.
- ATP + L-Threonine + TRNA(Thr) -> AMP + H+ + Diphosphate + L-Threonyl-tRNA(Thr) in the cytosol. Threonyl tRNA synthetase, encoded by lp_1514.
- L-Threonine <-> Acetaldehyde + Glycine in the cytosol. Threonine aldolase (EC 4.1.2.48, 4.1.2.5), encoded by lp_2375.
- (S)-3-Methyl-2-oxopentanoate + H+ + NADH <-> 2 hydroxy 3 methyl pentanoate + NAD+ in the cytosol. 2 hydroxy 3 methylpentanoate dehydrogenase, encoded by lp_2788.
- L-Alanine [extracellular space] + H+ [extracellular space] <-> L-Alanine [cytosol] + H+ [cytosol]. L alanine reversible transport via proton symport, encoded by lp_3339.
- Acetyl-CoA + L-Homoserine <-> O Acetyl L homoserine + CoA in the cytosol. Homoserine O trans acetylase (EC 2.3.1.31), encoded by lp_2536.
- 3-Methyl-2-oxobutanoate + CoA + NAD+ -> CO2 + Isobutyryl-CoA + NADH in the cytosol. 2-oxoisovalerate dehydrogenase (acylating; 3-methyl-2-oxobutanoate) (EC 1.2.1.25), encoded by lp_2153 and lp_2154 and lp_2152. Closed in the default model.
- Isobutyryl-CoA + Phosphate -> CoA + Isobutyryl phosphate in the cytosol. Isobutyryl phosphotransacetylase, encoded by lp_0807.
- 3-Methyl-2-oxobutanoate + H+ + NADH <-> 2 hydroxy 3 methyl butanoate + NAD+ in the cytosol. 2 hydroxy 3 methylbutanoate dehydrogenase, encoded by lp_2788.
- Chorismate + L-Glutamine -> Anthranilate + L-Glutamate + H+ + Pyruvate in the cytosol. Anthranilate synthase (EC 4.1.3.27), encoded by lp_1652.
- Anthranilate + 5-Phospho-alpha-D-ribose 1-diphosphate -> Diphosphate + N-(5-Phospho-D-ribosyl)anthranilate in the cytosol. Anthranilate phosphoribosyltransferase (EC 2.4.2.18), encoded by lp_1654.
- N-(5-Phospho-D-ribosyl)anthranilate <-> 1-(2-Carboxyphenylamino)-1-deoxy-D-ribulose 5-phosphate in the cytosol. Phosphoribosylanthranilate isomerase (irreversible) (EC 5.3.1.24), encoded by lp_1656.
- 1-(2-Carboxyphenylamino)-1-deoxy-D-ribulose 5-phosphate + H+ -> C'-(3-Indolyl)-glycerol 3-phosphate + CO2 + H2O in the cytosol. Indole-3-glycerol-phosphate synthase (EC 4.1.1.48), encoded by lp_1655.
- C'-(3-Indolyl)-glycerol 3-phosphate + L-Serine -> Glyceraldehyde 3-phosphate + H2O + L-Tryptophan in the cytosol. Tryptophan synthase (indoleglycerol phosphate) (EC 4.2.1.20), encoded by lp_1658.
- ATP + L-Leucine + TRNA(Leu) -> AMP + H+ + L-Leucyl-tRNA(Leu) + Diphosphate in the cytosol. Leucyl tRNA synthetase, encoded by lp_1316.